One subsystem of AGORA2 Escherichia coli KTE44, a genome-scale metabolic model of Escherichia coli KTE44, version 2.01: 6 reactions and 11 genes.

- NAD+ + All-trans-Retinol <-> H+ + NADH + All-trans-Retinal in the cytosol. Retinol Dehydrogenase (All-Trans) (EC 1.1.1.1, 1.1.1.105), encoded by WP_000741518.1 or WGI_RS22655 or WGI_RS15455 or WGI_RS13720 or WGI_RS20160 or WP_001058802.1 or WGI_RS01850.
- H2O + NAD+ + All-trans-Retinal -> 2 H+ + NADH + all-trans-retinoate in the cytosol. Retinal Dehydrogenase (EC 1.2.1.36), encoded by WGI_RS14185.
- All-trans-Retinol <-> 11-cis-retinol in the cytosol. Retinol Isomerase (11-Cis) (EC 5.2.1.7), encoded by WP_001216325.1.
- Palmitoyl-CoA (n-C16:0CoA) + 11-cis-retinol <-> 11-Cis-Retinyl-Palmitate + CoA in the cytosol. Long-Chain-Alcohol O-Fatty-Acyltransferase (EC 2.3.1.75, 2.3.1.76, 2.3.1.135), encoded by WP_001530642.1 or WGI_RS08360.
- Acyl coenzyme A + All-trans-Retinol <-> Retinyl Ester + CoA + H+ in the cytosol. Acyl-CoA:retinol O-acyltransferase, encoded by WP_001530642.1 or WGI_RS08360.
- 9-cis-Retinal + H2O + NAD+ <-> 9-cis-retinoate + 2 H+ + NADH in the cytosol. retinal:NAD+ oxidoreductase, encoded by WGI_RS14185.

Subsystem: Vitamin A metabolism